photorespiration in an organism or community that the file does not name
Subsystem of Model Exported from COBRA Toolbox (emilpaulitz/PCM), a genome-scale metabolic model of an organism or community that the file does not name. It holds 7 reactions and 10 genes.

1. (S)-malate:NAD+ oxidoreductase (R00342), EC 1.1.1.37
   NAD+ + Malate <-> NADH + Oxaloacetate + H+, proton  (chloroplast)
   Genes: ATTul_0_3G42780

2. 5,10-Methylenetetrahydrofolate:glycine hydroxymethyltransferase (R00945), EC 2.1.2.1
   H2O, water + Glycine + 5,10-Methylenetetrahydrofolate <-> Serine + 5,6,7,8-Tetrahydrofolate  (chloroplast)
   Genes: ATTul_0_4G40050

3. glycerate transporter (t_Gl)
   Glycerate [chloroplast] <-> D-glycerate [cytosol] + photorespiration exchange constraint [chloroplast]

4. glycolate transporter (t_GA)
   Glycolate [chloroplast] <-> Glycolate [cytosol] + photorespiration exchange constraint [chloroplast]

5. GCEA kinase (GCEAK_h), EC 2.7.1.31
   Adenosine 5-triphosphate + Glycerate -> Adenosine 5-diphosphate + H+, proton + 3-Phosphoglycerate  (chloroplast)
   Genes: ATTul_0_1G72610

6. RuBisCO (RBO_h), EC 4.1.1.39
   O2, oxygen + Ribulose 1,5-bisphosphate + 3 rubisco carboxylation/oxygenation constraint -> 2 H+, proton + 3-Phosphoglycerate + 2-Phosphoglycolate  (chloroplast)
   Genes: (ATTul_0_CG10330 and ATTul_0_1G59960) or (ATTul_0_CG10450 and ATTul_0_1G59960) or (ATTul_0_CG10550 and ATTul_0_1G59960) or (ATTul_0_CG10330 and ATTul_0_5G37650) or (ATTul_0_CG10330 and ATTul_0_5G37660) or (ATTul_0_CG10450 and ATTul_0_5G37650) or (ATTul_0_CG10450 and ATTul_0_5G37660) or (ATTul_0_CG10550 and ATTul_0_5G37650) or (ATTul_0_CG10550 and ATTul_0_5G37660)

7. 2-phosphoglycolate phosphohydrolase (R01334), EC 3.1.3.18
   H2O, water + 2-Phosphoglycolate -> Orthophosphate + Glycolate  (chloroplast)
   Genes: ATTul_0_5G36380

Genes: ATTul_0_3G42780, ATTul_0_4G40050, ATTul_0_5G36380, ATTul_0_1G72610, ATTul_0_CG10330, ATTul_0_1G59960, ATTul_0_CG10450, ATTul_0_CG10550, ATTul_0_5G37650, ATTul_0_5G37660